I49 (AGStecher/OMM12-Resource): dipicolinate biosynthesis
Organism: Limosilactobacillus reuteri
3 reactions and 3 genes.

- ATP + L-Aspartate <-> ADP + 4-Phospho-L-aspartate in the cytosol. ATP:L-aspartate 4-phosphotransferase (EC 2.7.2.4), encoded by QQR14984_1.
- Phosphate + NADP + L-Aspartate4-semialdehyde <-> H+ + NADPH + 4-Phospho-L-aspartate in the cytosol. L-Aspartate-4-semialdehyde:NADP+ oxidoreductase (phosphorylating) (EC 1.2.1.11), encoded by QQR14977_1.
- Pyruvate + L-Aspartate4-semialdehyde -> H2O + H+ + (2S,4S)-4-Hydroxy-2,3,4,5-tetrahydrodipicolinate in the cytosol. L-Aspartate-4-semialdehyde hydro-lyase (adding pyruvate and cyclizing) (EC 4.3.3.7, 4.2.1.52), encoded by QQR14980_1.

Genes: QQR14984_1, QQR14977_1, QQR14980_1